One subsystem of Gut microbiome atlas model msp_1156, a genome-scale metabolic model of Solobacterium moorei (metagenomic species pangenome msp_1156): 7 reactions.
The model file names no subsystems; reactions are grouped by the subsystem or pathway that their identifiers have in BiGG, VMH, KEGG or MetaCyc, so a group may be only a fragment of its pathway.

1. ATP:pyridoxal 5'-phosphotransferase, EC 2.7.1.35
   ATP + Pyridoxal -> ADP + Pyridoxal phosphate  (cytosol)

2. ATP:pyridoxal 5'-phosphotransferase, EC 2.7.1.35
   ATP + Pyridoxol -> ADP + Pyridoxine phosphate  (cytosol)

3. ATP:pyridoxal 5'-phosphotransferase, EC 2.7.1.35
   ATP + PM -> ADP + Pyridoxamine phosphate  (cytosol)

4. O-Phospho-4-hydroxy-L-threonine:2-oxoglutarate aminotransferase, EC 2.6.1.52
   2-Oxoglutarate + 4-(Phosphonooxy)-threonine <-> L-Glutamate + 2-Oxo-3-hydroxy-4-phosphobutanoate  (cytosol)

5. O-Phospho-4-hydroxy-L-threonine phospho-lyase (adding water), EC 4.2.3.1
   H2O + 4-(Phosphonooxy)-threonine -> Phosphate + H+ + 4-Hydroxy-L-threonine  (cytosol)

6. NAD-dependent threonine 4-phosphate dehydrogenase, EC 1.1.1.262
   NAD + 4-(Phosphonooxy)-threonine <-> NADH + H+ + 2-Amino-3-oxo-4-phosphonooxybutyrate  (cytosol)

7. rxn05116
   H+ + 2-Amino-3-oxo-4-phosphonooxybutyrate -> CO2 + 3-Amino-2-oxopropyl phosphate  (cytosol)

Subsystem: Vitamin B6 metabolism